AGORA 1.03 Ochrobactrum intermedium LMG 3301: CoA synthesis
Organism: Ochrobactrum intermedium LMG 3301
12 reactions and 14 genes.

- apoprotein + CoA -> acyl carrier protein + H+ + adenosine 3,5-bismonophosphate(4-) in the cytosol. acyl-carrier protein synthase (EC 2.7.8.7), encoded by g.2725.peg.4117 or g.2725.peg.4003.
- ATP + pantetheine <-> ADP + H+ + Pantetheine 4-phosphate in the cytosol. ATP:Pantothenate 4-Phosphotransferase, encoded by g.2725.peg.1652.
- ATP + H+ + Pantetheine 4-phosphate -> Dephospho-CoA + Diphosphate in the cytosol. Phosphopantetheine Adenylyltransferase (Ec 2.7.7.3), encoded by 641118.3.peg.1143.
- ATP + Dephospho-CoA -> ADP + CoA + H+ in the cytosol. Dephospho Coenzyme A Kinase (EC 2.7.1.24), encoded by 641118.3.peg.2447.
- 2-Dehydropantoate <-> 3-methyl-2-oxobutanoate + formaldehyde in the cytosol. 2 dehydropantoate formaldehyde lyase 3 methyl 2 oxobutanoate forming, encoded by g.2725.peg.1414.
- 3-methyl-2-oxobutanoate + H2O + 5,10-Methylenetetrahydrofolate -> 2-Dehydropantoate + 5,6,7,8-Tetrahydrofolate in the cytosol. 3-methyl-2-oxobutanoate hydroxymethyltransferase (EC 2.1.2.11), encoded by 641118.3.peg.379.
- 2-Dehydropantoate + H+ + NADPH <-> NADP+ + (R)-Pantoate in the cytosol. 2 dehydropantoate 2 reductase, encoded by g.2725.peg.164.
- beta-alanine + ATP + (R)-Pantoate -> AMP + H+ + (R)-Pantothenate + Diphosphate in the cytosol. pantothenate synthase (EC 6.3.2.1), encoded by g.2725.peg.3433.
- ATP + (R)-Pantothenate -> D-4-Phosphopantothenate + ADP + H+ in the cytosol. Pantothenate Kinase (EC 2.7.1.33), encoded by 641118.3.peg.2466.
- D-4-Phosphopantothenate + ATP + L-cysteine -> N-((R)-4-Phosphopantothenoyl)-L-cysteine + AMP + H+ + Diphosphate in the cytosol. Phosphopantothenate-Cysteine Ligase (EC 6.3.2, 6.3.2.5), encoded by 641118.3.peg.1983 or 641118.3.peg.1984.
- N-((R)-4-Phosphopantothenoyl)-L-cysteine + H+ -> CO2 + Pantetheine 4-phosphate in the cytosol. Phosphopantothenoylcysteine Decarboxylase (EC 4.1.1.36), encoded by 641118.3.peg.1983 or 641118.3.peg.1984.
- D-4-Phosphopantothenate + CTP + L-cysteine -> N-((R)-4-Phosphopantothenoyl)-L-cysteine + CMP + H+ + Diphosphate in the cytosol. (R)-4-Phosphopantothenate:L-Cysteine Ligase Ec:6.3.2.5, encoded by g.2725.peg.1506 or g.2725.peg.1914.